draft (petemeng/metagenomics-best-practices): Vitamins and Cofactor Biosynthesis
Organism: an organism or community that the file does not name
3 reactions and 2 genes.
The model file names no subsystems; reactions are grouped by the subsystem or pathway that their identifiers have in BiGG, VMH, KEGG or MetaCyc, so a group may be only a fragment of its pathway.

reaction | equation | compartment | EC | gene rule | PMID
Adenosylcobinamide-phosphate synthase | Adenosyl-cobyric acid + 1-Aminopropan-2-ol + ATP => Adenosyl cobinamide + ADP + H+ + Phosphate | cytosol | 6.3.1.10 | SGB_010__k141_3193_8 | -
Adenosylcobinamide-phosphate synthase | Adenosyl-cobyric acid + D-1-Aminopropan-2-ol O-phosphate + ATP => Adenosyl cobinamide phosphate + ADP + H+ + Phosphate | cytosol | 6.3.1.10 | SGB_010__k141_3193_8 | -
Phosphopantothenate-cysteine ligase | D-4'-Phosphopantothenate + CTP + L-Cysteine => N-((R)-4-Phosphopantothenoyl)-L-cysteine + CDP + H+ + Phosphate | cytosol | 6.3.2.5 | SGB_010__k141_42662_90 | -

Genes: SGB_010__k141_3193_8, SGB_010__k141_42662_90